iCN718 strain model 470.2929: Cysteine metabolism
Organism: Acinetobacter baumannii strain 470.2929
12 reactions and 10 genes.

- L Cystine C6H12N2O4S2 + H2O -> Ammonium + Pyruvate + Thiocysteine in the cytosol. L-Cystine Lysteine-lyase (deaminating) (EC 4.4.1.1, 4.4.1.8, 4.4.1.), encoded by ABAYE0405.
- D-Cysteine + H2O <-> Hydrogen sulfide + Ammonium + Pyruvate in the cytosol. D-cysteine desulfhydrase (EC 4.4.1.15), encoded by ABAYE3037.
- O-Acetyl-L-serine + Hydrogen sulfide -> Acetate + L-Cysteine + H+ in the cytosol. Cysteine synthase (EC 2.5.1.47, 2.5.1.65), encoded by ABAYE3184 or ABAYE3696.
- L-Cysteate + 2-Oxoglutarate <-> Acetate + L-Glutamate in the cytosol. ASPA1, encoded by ABAYE0951.
- L-Glutamate + Mercaptopyruvate -> 2-Oxoglutarate + L-Cysteine in the cytosol. Cysteine transaminase (EC 2.6.1.1, 2.6.1.3), encoded by ABAYE0951.
- 3-Sulfino-L-alanine + 2-Oxoglutarate -> 3-Sulfinopyruvate + L-Glutamate in the cytosol. ASPA2, encoded by ABAYE0951.
- L-Cysteine + H2O -> Hydrogen sulfide + Ammonium + Pyruvate in the cytosol. Cysteine Desulfhydrase (EC 4.4.1.1, 4.4.1.28, 4.4.1.8), encoded by ABAYE0405.
- ATP C10H12N5O13P3 + L-Cysteine + TRNA(Cys) -> AMP C10H12N5O7P + L-Cysteinyl-tRNA(Cys) + Diphosphate in the cytosol. Cysteinyl-tRNA synthetase (EC 6.1.1.15, 6.1.1.16), encoded by ABAYE2493.
- Acetyl-CoA + L-Serine <-> O-Acetyl-L-serine + CoA in the cytosol. Serine O-acetyltransferase (EC 2.3.1.30), encoded by ABAYE2191 or ABAYE2248.
- O-Acetyl-L-serine + Thiosulfate -> Acetate + S-Sulfo-L-cysteine in the cytosol. O-acetyl-L-serine sulfhydrylase (EC 2.5.1.47), encoded by ABAYE3184 or ABAYE3696.
- O-Acetyl-L-serine + Reduced thioredoxin + Thiosulfate -> Acetate + L-Cysteine + H+ + Sulfite + Oxidized thioredoxin in the cytosol. Cysteine synthase  Thiosulfate (EC 2.5.1.47, 2.5.1.49, 4.2.99.8), encoded by ABAYE3184 or ABAYE3696 or ABAYE0264.
- L-Serine -> 2-Aminoacrylate + H2O in the cytosol. L-Serine hydro-lyase (EC 4.3.1.17), encoded by ABAYE2377.

Genes: ABAYE0405, ABAYE2191, ABAYE2248, ABAYE3184, ABAYE3696, ABAYE2377, ABAYE2493, ABAYE3037, ABAYE0264, ABAYE0951